AGORA 1.03 Weissella paramesenteroides ATCC 33313: Inositol phosphate metabolism
Organism: Weissella paramesenteroides ATCC 33313
3 reactions and 1 gene.

- H2O + 1D-myo-inositol 1-phosphate(2-) -> myo-inositol + phosphate in the cytosol. Myo-Inositol 1-Phosphatase (EC 3.1.3.25), encoded by 585506.3.peg.49.
- H2O + 1D-myo-inositol 3-phosphate(2-) -> myo-inositol + phosphate in the cytosol. Myo-Inositol 3-Phosphatase (EC 3.1.3.25), encoded by 585506.3.peg.49.
- H2O + 1D-myo-inositol 4-phosphate(2-) -> myo-inositol + phosphate in the cytosol. Myo-Inositol 4-Phosphatase (EC 3.1.3.25), encoded by 585506.3.peg.49.